59620.0 (lanl/friendlyNets): D-Glutamine and D-glutamate metabolism
Organism: uncultured Clostridium sp.
3 reactions and 6 genes.
The model file names no subsystems; reactions are grouped by the subsystem or pathway that their identifiers have in BiGG, VMH, KEGG or MetaCyc, so a group may be only a fragment of its pathway.

reaction | equation | compartment | EC | gene rule | PMID
rxn02286_c0: UDP-N-acetylmuramate:L-alanine ligase (ADP-forming) | UDP-MurNAc + ATP + L-Alanine -> UDP-N-acetylmuramoyl-L-alanine + ADP + Phosphate + H+ | cytosol | 6.3.2.8 | SCJ95089.1 or SCJ86261.1 | -
rxn02008_c0: UDP-N-acetylmuramoyl-L-alanine:D-glutamate ligase(ADP-forming) | D-Glutamate + ATP + UDP-N-acetylmuramoyl-L-alanine -> ADP + Phosphate + H+ + UDP-N-acetylmuramoyl-L-alanyl-D-glutamate | cytosol | 6.3.2.9 | SCK04116.1 or SCJ95644.1 | -
rxn00193_c0: glutamate racemase | L-Glutamate <-> D-Glutamate | cytosol | 5.1.1.3 | SCJ24357.1 or SCJ94766.1 | -